blankName (QuantitativeBiology/ai-hackathon-humangem): C5-branched dibasic acid metabolism
Organism: Homo sapiens
9 reactions and 6 genes.

1. MAR13087, EC 4.1.1.6
   cis-aconitate + H+ => CO2 + itaconate  (mitochondria)
   Genes: ACOD1
   Evidence: PMID 23610393, 31548418
   Rhea 15254, 15253; KEGG R02243; MetaNetX MNXR107402

2. Itaconate:CoA ligase (GDP-forming), EC 6.2.1.5
   CoA + GTP + itaconate <=> GDP + itaconyl-CoA + Pi  (mitochondria)
   Genes: (SUCLG1 and SUCLG2) or (SUCLA2 and SUCLG1)
   KEGG R02405; MetaNetX MNXR100883

3. Itaconate:CoA ligase (ADP-forming), EC 6.2.1.5
   ADP + itaconyl-CoA + Pi <=> ATP + CoA + itaconate  (mitochondria)
   Genes: (SUCLG1 and SUCLG2) or (SUCLA2 and SUCLG1)
   KEGG R02404; MetaNetX MNXR100884

4. (3S)-citramalyl-CoA hydro-lyase (itaconyl-CoA-forming), EC 4.2.1.56
   H2O + itaconyl-CoA => (3S)-citramalyl-CoA  (mitochondria)
   Genes: AUH
   Evidence: PMID 29056341
   Rhea 13787, 13785; KEGG R02491; MetaNetX MNXR96733

5. MAR08665, EC 4.2.1.56
   (3S)-citramalyl-CoA <=> H2O + mesaconyl-CoA  (mitochondria)
   MetaNetX MNXR101512

6. MAR08667, EC 6.2.1.5
   ADP + mesaconyl-CoA + Pi <=> ATP + CoA + mesaconate  (mitochondria)
   Genes: (SUCLG1 and SUCLG2) or (SUCLA2 and SUCLG1)
   MetaNetX MNXR101452

7. MAR08668, EC 6.2.1.5
   CoA + GTP + mesaconate <=> GDP + mesaconyl-CoA + Pi  (mitochondria)
   Genes: (SUCLG1 and SUCLG2) or (SUCLA2 and SUCLG1)
   MetaNetX MNXR101453

8. MAR08669
   H2O + mesaconyl-CoA => acetyl-CoA + pyruvate  (mitochondria)
   MetaNetX MNXR101469

9. (3S)-citramalyl-CoA pyruvate-lyase (acetyl-CoA-forming), EC 4.1.3.25
   (3S)-citramalyl-CoA => acetyl-CoA + pyruvate  (mitochondria)
   Genes: CLYBL
   Evidence: PMID 24334609
   Rhea 22613, 22612; KEGG R00237; MetaNetX MNXR96735